Sulfur metabolism in Saccharomyces cerevisiae S288C
Subsystem of Model Exported from COBRA Toolbox (hongzhonglu/yeast_GEM_multi_omics_analysis), a genome-scale metabolic model of Saccharomyces cerevisiae S288C. It holds 13 reactions and 12 genes.

- hydrogen cyanide + thiosulfate ⇌ 2 H+ + sulphite + thiocyanate in the cytoplasm. thiosulfate:cyanide sulfurtranserase, encoded by TUM1 or RDL1 or RDL2. added after new annotation (PR #142) | MetaNetX ID curated (PR #220) | model.S(606,3687) curated (PR #222)
- H2O + NAD + hypotaurine → H+ + NADH + taurine in the cytoplasm. hypotaurine:NAD+ oxidoreductase, no gene assigned.
- FMNH2 + oxygen + 2-hydroxyethane-1-sulfonate → FMN + glycolaldehyde + 2 H+ + H2O + sulphite in the cytoplasm. FMNH2-dependent alkanesulfonate monooxygenase, no gene assigned.
- 4 H+ + 3 NADPH + sulphite → 3 H2O + hydrogen sulfide + 3 NADP(+) in the cytoplasm. sulfite reductase (NADPH2), encoded by MET10 and MET5. model.S(601,786) curated (PR #222)
- hydrogen sulfide + 2 oxygen → H+ + sulphate in the cytoplasm. Hydrogen sulfide oxidation, no gene assigned. added after the Biolog update (PR #149); general sulfur metabolism_S Source
- ADP + H+ + sulphate → 5'-adenylyl sulfate + phosphate in the cytoplasm. sulfate adenylyltransferase (ADP), encoded by APA1.
- 5'-adenylyl sulfate + ATP → 3'-phospho-5'-adenylyl sulfate + ADP + H+ in the cytoplasm. adenylyl-sulfate kinase, encoded by MET14.
- 3'-phospho-5'-adenylyl sulfate + TRX1 → adenosine 3',5'-bismonophosphate + H+ + sulphite + TRX1 disulphide in the cytoplasm. phosphoadenylyl-sulfate reductase (thioredoxin), encoded by (TRX2 and MET16) or (TRX1 and MET16). model.S(601,680) curated (PR #222)
- adenosine 3',5'-bismonophosphate + H2O → AMP + phosphate in the cytoplasm. 3',5'-bisphosphate nucleotidase, encoded by MET22.
- TRX1 + 3-mercaptopyruvate ⇌ hydrogen sulfide + pyruvate + TRX1 disulphide in the cytoplasm. 3-mercaptopyruvate sulfurtransferase, encoded by TUM1. Sulfur volatiles curation (PR #296)
- H2O + trithionate ⇌ sulphate + thiosulfate in the cytoplasm. trithionate thiosulfohydrolase, no gene assigned. Sulfur volatiles curation (PR #296)
- H2O + L-cysteine ⇌ ammonium + pyruvate + hydrogen sulfide in the cytoplasm. L-cysteine hydrogen-sulfide-lyase (deaminating; pyruvate-forming), encoded by IRC7. Sulfur volatiles curation (PR #296)
- 2-oxoglutarate + L-cysteine ⇌ L-glutamate + 3-mercaptopyruvate in the cytoplasm. L-cysteine:2-oxoglutarate aminotransferase, no gene assigned. Sulfur volatiles curation (PR #296)